output_orthofinder_from_ec042 (PaulineGHG/aucomana): lipid IVA biosynthesis (P. putida)
Organism: an organism or community that the file does not name
5 reactions and 6 genes.

1. UDP-3-O-[3-hydroxymyristoyl] glucosamine N-acyltransferase (RXN-20787)
   a (3R)-3-hydroxydodecanoyl-[acp] + UDP-3-O-(3-hydroxydecanoyl)-α-D-glucosamine -> UDP-2-N-[(3R)-3-hydroxydodecanoyl]-3-O-[(3R)-3-hydroxydecanoyl]-α-D-glucosamine + a soluble [acyl-carrier protein] + H+  (cytosol)
   Genes: ECIAI1_0179 and ECIAI1_1936

2. lipid-A-disaccharide synthase (RXN-20785)
   UDP-2-N-[(3R)-3-hydroxydodecanoyl]-3-O-[(3R)-3-hydroxydecanoyl]-α-D-glucosamine + lipid X (P. putida) -> lipid A disaccharide (P. putida) + UDP + H+  (cytosol)
   Genes: ECIAI1_0182

3. tetraacyldisaccharide 4'-kinase (lipid A 4'-kinase) (RXN-20784)
   lipid A disaccharide (P. putida) + ATP -> lipid IVA (P. putida) + ADP + H+  (cytosol)
   Genes: ECIAI1_0956

4. UDP-2,3-diacylglucosamine hydrolase (RXN-20786)
   UDP-2-N-[(3R)-3-hydroxydodecanoyl]-3-O-[(3R)-3-hydroxydecanoyl]-α-D-glucosamine + H2O -> UMP + lipid X (P. putida) + 2 H+  (cytosol)
   Genes: ECIAI1_0526

5. acyl-[acyl-carrier-protein]--UDP-N-acetylglucos am ine O-acyltransferase (RXN-20789)
   UDP-N-acetyl-α-D-glucosamine + a (3R)-3-hydroxydecanoyl-[acp] -> UDP-3-O-[(3R)-3-hydroxydecanoyl]-N-acetyl-α-D-glucosamine + a soluble [acyl-carrier protein]  (cytosol)
   Genes: ECIAI1_0181